EMBL GEMs Lactobacillus oligofermentans DSM 15707 LMG 22743: Sterol Biosynthesis
Organism: Lactobacillus oligofermentans DSM 15707 LMG 22743
6 reactions and 3 genes.
The model file names no subsystems; reactions are grouped by the subsystem or pathway that their identifiers have in BiGG, VMH, KEGG or MetaCyc, so a group may be only a fragment of its pathway.

1. Mevalonate kinase  atp, EC 2.7.1.36
   ATP + R Mevalonate -> ADP + H+ + R 5 Phosphomevalonate  (cytosol)
   Genes: WP_057890592.1

2. Phosphomevalonate kinase, EC 2.7.4.2
   ATP + R 5 Phosphomevalonate -> ADP + R 5 Diphosphomevalonate  (cytosol)
   Genes: WP_057890593.1

3. Diphosphomevalonate decarboxylase, EC 4.1.1.33
   ATP + R 5 Diphosphomevalonate -> ADP + CO2 + Isopentenyl diphosphate + Phosphate  (cytosol)
   Genes: WP_057890691.1

4. Mevalonate kinase  ctp, EC 2.7.1.36
   CTP + R Mevalonate -> CDP + H+ + R 5 Phosphomevalonate  (cytosol)
   Genes: WP_057890592.1

5. Mevalonate kinase  gtp, EC 2.7.1.36
   GTP + R Mevalonate -> GDP + H+ + R 5 Phosphomevalonate  (cytosol)
   Genes: WP_057890592.1

6. Mevalonate kinase  utp, EC 2.7.1.36
   UTP + R Mevalonate -> H+ + UDP + R 5 Phosphomevalonate  (cytosol)
   Genes: WP_057890592.1